Model Exported from COBRA Toolbox (emilpaulitz/PCM): MetaCyc:L-methionine biosynthesis II
Organism: an organism or community that the file does not name
4 reactions and 2 genes.

1. H-Ser kinase (HSerK_h), EC 2.7.1.39
   Adenosine 5-triphosphate + Homoserine + 0.216762 prot_G00548 => Adenosine 5-diphosphate + H+, proton + O-Phosphohomoserine  (chloroplast)
   Genes: ATSus_1_2G17270

2. 5-Methyltetrahydropteroyltri-L-glutamate:L-homocysteine S-methyltransferase (R04405), EC 2.1.1.14
   5-Methyltetrahydropteroyltri-L-glutamate + Homocysteine + 35.1491 prot_G01289 => L-Methionine + Tetrahydropteroyltri-L-glutamate  (chloroplast)
   Genes: ATSus_1_5G28400

3. R11100, EC 4.1.99.1, 4.1.99.2, 4.3.1.17, 4.3.3.8
   Dehydroalanine + 0.447505 prot_standard => 2-Iminopropanoate  (chloroplast)
   Note: Evidence and GPR from Uniprot or BRENDA

4. 2-iminopropanoate aminohydrolase (R11099), EC 3.5.99.10, 4.1.99.1, 4.1.99.2, 4.3.1.17
   H2O, water + 2-Iminopropanoate + 0.447505 prot_standard => Pyruvate + Ammonia  (chloroplast)
   Note: Evidence and GPR from Uniprot or BRENDA

Genes: ATSus_1_2G17270, ATSus_1_5G28400